One subsystem of AGORA2 Enterococcus faecalis D32, a genome-scale metabolic model of Enterococcus faecalis D32, version 2.01: 9 reactions and 15 genes.

- 2-Hydroxybutyrate + NAD+ <=> 2-Oxobutanoate + H+ + NADH in the cytosol. 2-Hydroxybutyrate:NAD+ Oxidoreductase (EC 1.1.1.27), encoded by WP_002356251.1 or EFD32_RS00990 or EFD32_RS02480 or WP_002358635.1. Rhea 36374; KEGG R01000; MetaNetX MNXR94796.
- 2-Oxobutanoate + CoA => Formate + Propanoyl-CoA in the cytosol. 2-Oxobutanoate formate lyase (EC 2.3.1.54), encoded by EFD32_RS07080. MetaNetX MNXR3938.
- phosphate + Propanoyl-CoA => CoA + Propanoyl phosphate in the cytosol. Phosphate acetyltransferase (EC 2.3.1.8), encoded by WP_002355836.1 or EFD32_RS04000. MetaNetX MNXR4501.
- ADP + Propanoyl phosphate <=> ATP + Propionate in the cytosol. Propionate kinase (EC 2.7.2.1), encoded by WP_002357064.1 or EFD32_RS08550. MetaNetX MNXR4375.
- (S)-methylmalonyl-CoA(5-) + Pyruvate <=> Oxaloacetate + Propanoyl-CoA in the cytosol. S 2 Methyl 3 oxopropanoyl CoA pyruvate carboxyltransferase, encoded by WP_002357411.1 or EFD32_RS07580. MetaNetX MNXR84576.
- Malonyl-CoA + Pyruvate <=> Acetyl-CoA + Oxaloacetate in the cytosol. Malonyl CoA pyruvate carboxytransferase, encoded by WP_002357411.1 or EFD32_RS07580. MetaNetX MNXR14578.
- Acetoacetate + ATP + CoA => Acetoacetyl-CoA + AMP + Diphosphate in the cytosol. Acetoacetyl Coenzyme A:Acetate Coa-Transferase (EC 6.2.1.16), encoded by EFD32_RS02090 and unknown gene. Rhea 16120; KEGG R01357; MetaNetX MNXR95136.
- ATP + H+ + Isobutyrate, 2-Methylpropanoate <=> 2-Methylpropanoyl phosphate + ADP in the cytosol. ATP:branched-chain-fatty-acid 1-phosphotransferase, encoded by WP_002391510.1.
- CoA + 3-oxopropanoate + NADP+ <=> H+ + Malonyl-CoA + NADPH in the cytosol. 3-Oxopropanoate:NADP+ oxidoreductase (decarboxylating, CoA-acetylating), encoded by WP_002381968.1 or EFD32_RS05225. MetaNetX MNXR8994.

Genes: WP_002356251.1, EFD32_RS00990, EFD32_RS02480, WP_002358635.1, EFD32_RS02090, WP_002391510.1, WP_002357411.1, EFD32_RS07580, WP_002381968.1, EFD32_RS05225, EFD32_RS07080, WP_002357064.1, EFD32_RS08550, WP_002355836.1, EFD32_RS04000

Subsystem: Propanoate metabolism